Glycerophospholipid metabolism in Escherichia coli 2747800 (part 1 of 2)
Subsystem of AGORA2 Escherichia coli 2747800, a genome-scale metabolic model of Escherichia coli 2747800, version 2.01. It holds 204 reactions and 73 genes.

1. CDPcholine:1-alkenyl-2-acylglycerol cholinephosphotransferase
   1-Alkenyl-2-acylglycerol + CDPcholine <=> Choline plasmalogen + CMP + H+  (cytosol)
   Genes: WP_001297350.1

2. Acetyl-CoA:1-alkyl-sn-glycero-3-phosphate 2-O-acetyltransferase
   1-alkyl-sn-glycerol 3-phosphate(1-) + Acetyl-CoA + H+ <=> 2-Acetyl-1-alkyl-sn-glycero-3-phosphate + CoA  (cytosol)
   Genes: EC2747800_RS10055 or WP_000989414.1

3. 14-methyl-hexa-decanoyl-ACP[acyl-carrier-protein] transferase, EC 2.3.1.180
   14-methyl-hexa-decanoyl-ACP + CoA <=> acyl carrier protein + fa12coa,Anteiso-C17:0 CoA Anteisoheptadecanoyl-CoA  (cytosol)
   Genes: EC2747800_RS06450

4. 2-methylbutanoyl-CoA[acyl-carrier-protein] transferase, EC 2.3.1.180
   2-methylbutanoyl-CoA(4-) + acyl carrier protein <=> 2-methylbutanoyl-ACP,2-methylbutyryl-ACP + CoA  (cytosol)
   Genes: EC2747800_RS06450

5. 12-methyl-tetra-decanoyl-ACP[acyl-carrier-protein] transferase, EC 2.3.1.180
   12-methyl-tetra-decanoyl-ACP + CoA <=> acyl carrier protein + fa4coa,Anteiso-C15:0 CoA Anteisopentadecanoyl-CoA  (cytosol)
   Genes: EC2747800_RS06450

6. 2-methylpropionyl-CoA[acyl-carrier-protein] transferase, EC 2.3.1.180
   acyl carrier protein + isobutyryl-CoA(4-) <=> 2-methylpropionyl-ACP,isobutyryl-ACP + CoA  (cytosol)
   Genes: EC2747800_RS06450

7. 14-methyl-pentadecanoyl-ACP[acyl-carrier-protein] transferase, EC 2.3.1.180
   14-methyl-pentadecanoyl-ACP + CoA <=> acyl carrier protein + fa6coa,Iso-C16:0 CoA Isohexadecanoyl-CoA  (cytosol)
   Genes: EC2747800_RS06450

8. 15-methyl-hexa-decanoyl-ACP[acyl-carrier-protein] transferase, EC 2.3.1.180
   15-methyl-hexa-decanoyl-ACP + CoA <=> acyl carrier protein + fa11coa, Iso-C17:0 CoA Isoheptadecanoyl-CoA  (cytosol)
   Genes: EC2747800_RS06450

9. 13-methyl-tetra-decanoyl-ACP[acyl-carrier-protein] transferase, EC 2.3.1.180
   13-methyl-tetra-decanoyl-ACP + CoA <=> acyl carrier protein + fa3coa,Iso-C15:0 CoA Isopentadecanoyl-CoA  (cytosol)
   Genes: EC2747800_RS06450

10. 12-methyl-tridecanoyl-ACP[acyl-carrier-protein] transferase, EC 2.3.1.180
   12-methyl-tridecanoyl-ACP + CoA <=> acyl carrier protein + fa1coa,Iso-C14:0 CoA Isotetradecanoyl-CoA  (cytosol)
   Genes: EC2747800_RS06450

11. 3-methylbutanoyl-CoA[acyl-carrier-protein] transferase, EC 2.3.1.180
   acyl carrier protein + Isovaleryl-CoA <=> 3-methylbutanoyl-ACP,isovaleryl-ACP + CoA  (cytosol)
   Genes: EC2747800_RS06450

12. hexadecanoyl-ACP[acyl-carrier-protein] transferase, EC 2.3.1.180
   CoA + Palmitoyl-ACP (n-C16:0ACP) <=> acyl carrier protein + Palmitoyl-CoA (n-C16:0CoA)  (cytosol)
   Genes: EC2747800_RS06450

13. stearyl-ACP[acyl-carrier-protein] transferase, EC 2.3.1.180
   CoA + Octadecanoyl-ACP (n-C18:0ACP) <=> acyl carrier protein + Stearoyl-CoA (n-C18:0CoA)  (cytosol)
   Genes: EC2747800_RS06450

14. tetradecanoyl-ACP[acyl-carrier-protein] transferase, EC 2.3.1.180
   CoA + Myristoyl-ACP (n-C14:0ACP) <=> acyl carrier protein + Tetradecanoyl-CoA (n-C14:0CoA)  (cytosol)
   Genes: EC2747800_RS06450

15. myristoyl-1-acylglycerol-3-phosphate O-acyltransferase, EC 2.3.1.51
   1-tetradecanoyl-sn-glycerol 3-phosphate + Tetradecanoyl-CoA (n-C14:0CoA) => CoA + 1,2-ditetradecanoyl-sn-glycerol 3-phosphate  (cytosol)
   Genes: WP_000965712.1 or EC2747800_RS17430

16. CDP-diacylglycerol synthetase (n-C14:0), EC 2.7.7.41
   CTP + H+ + 1,2-ditetradecanoyl-sn-glycerol 3-phosphate => CDP-1,2-ditetradecanoylglycerol + Diphosphate  (cytosol)
   Genes: WP_000922446.1 or EC2747800_RS00850 or EC2747800_RS08095

17. CDP-Diacylglycerol pyrophostatase (n-C14:0), EC 3.6.1.26
   CDP-1,2-ditetradecanoylglycerol + H2O => CMP + 2 H+ + 1,2-ditetradecanoyl-sn-glycerol 3-phosphate  (cytosol)
   Genes: EC2747800_RS21615 or WP_000708998.1

18. Phosphatidylglycerol synthase (n-C14:0), EC 2.7.8.5
   CDP-1,2-ditetradecanoylglycerol + Glycerol 3-phosphate => CMP + H+ + Phosphatidylglycerophosphate (ditetradecanoyl, n-C14:0)  (cytosol)
   Genes: EC2747800_RS08090 or WP_001160187.1 or EC2747800_RS10935

19. phosphatidylglycerol phosphate phosphatase (n-C14:0), EC 3.1.3.27
   H2O + Phosphatidylglycerophosphate (ditetradecanoyl, n-C14:0) => Phosphatidylglycerol (ditetradecanoyl, n-C14:0) + phosphate  (cytosol)
   Genes: (EC2747800_RS02490 or WP_024170269.1) or (WP_001256538.1 or EC2747800_RS07575)

20. myristoyl-cardiolipin synthase, EC 2.7.8.-
   2 Phosphatidylglycerol (ditetradecanoyl, n-C14:0) <=> cardiolipin (tetratetradecanoyl, n-C14:0) + Glycerol  (cytosol)
   Genes: EC2747800_RS07375 or EC2747800_RS04710

21. palmitoyl-cardiolipin synthase, EC 2.7.8.-
   2 Phosphatidylglycerol (dihexadecanoyl, n-C16:0) <=> cardiolipin (tetrahexadecanoyl, n-C16:0) + Glycerol  (cytosol)
   Genes: EC2747800_RS04710 or EC2747800_RS07375

22. stearoyl-cardiolipin synthase, EC 2.7.8.-
   2 Phosphatidylglycerol (dioctadecanoyl, n-C18:0) <=> cardiolipin (tetraoctadecanoyl, n-C18:0) + Glycerol  (cytosol)
   Genes: EC2747800_RS04710 or EC2747800_RS07375

23. anteisopentadecanoyl-cardiolipin synthase, EC 2.7.8.-
   2 Phosphatidylglycerol (12-methyl-tetradecanoyl, anteiso-C15) <=> cardiolipin (12-methyl-tetradecanoyl, anteiso-C15) + Glycerol  (cytosol)
   Genes: EC2747800_RS04710 or EC2747800_RS07375

24. anteisoheptadecanoyl-cardiolipin synthase, EC 2.7.8.-
   2 Phosphatidylglycerol (14-methyl-hexadecanoyl, anteiso-C17) <=> cardiolipin (14-methyl-hexadecanoyl, anteiso-C17) + Glycerol  (cytosol)
   Genes: EC2747800_RS07375 or EC2747800_RS04710

25. isotetradecanoyl-cardiolipin synthase, EC 2.7.8.-
   2 Phosphatidylglycerol (12-methyltridecanoyl, iso-C14) <=> cardiolipin (12-methyl-tridecanoyl, iso-C14) + Glycerol  (cytosol)
   Genes: EC2747800_RS04710 or EC2747800_RS07375

26. isopentadecanoyl-cardiolipin synthase, EC 2.7.8.-
   2 Phosphatidylglycerol (13-methyltetradecanoyl, iso-C15) <=> cardiolipin (13-methyl-tetradecanoyl, iso-C15) + Glycerol  (cytosol)
   Genes: EC2747800_RS07375 or EC2747800_RS04710

27. isohexadecanoyl-cardiolipin synthase, EC 2.7.8.-
   2 Phosphatidylglycerol (14-methylpentadecanoyl, iso-C16) <=> cardiolipin (14-methyl-pentadecanoyl, iso-C16) + Glycerol  (cytosol)
   Genes: EC2747800_RS04710 or EC2747800_RS07375

28. isoheptadecanoyl-cardiolipin synthase, EC 2.7.8.-
   2 Phosphatidylglycerol (15-methyl-hexadecanoyl, iso-C17) <=> cardiolipin (15-methyl-hexadecanoyl, iso-C17) + Glycerol  (cytosol)
   Genes: EC2747800_RS04710 or EC2747800_RS07375

29. Glycerol dehydrogenase, EC 1.1.1.6
   Glycerol + NAD+ => glycerone + H+ + NADH  (cytosol)
   Genes: (EC2747800_RS21800 or WP_000349590.1 or EC2747800_RS03315) or (EC2747800_RS21800 or WP_000349590.1 or EC2747800_RS03315)

30. Glycerol Kinase, EC 2.7.1.30
   ATP + Glycerol => ADP + Glycerol 3-phosphate + H+  (cytosol)
   Genes: EC2747800_RS21655 or WP_000136788.1

31. glycerol-3-phosphate acyltransferase (C12:0), EC 2.3.1.15
   Dodecanoyl-ACP (n-C12:0ACP) + Glycerol 3-phosphate => 1-acyl-sn-glycerol 3-phosphate(2-) + acyl carrier protein  (cytosol)
   Genes: (EC2747800_RS22245 or WP_001272796.1) or (EC2747800_RS17635 and EC2747800_RS06440)

32. 1-tetradecanoyl-sn-glycerol 3-phosphate O-acyltransferase (n-C12:0), EC 2.3.1.51
   1-acyl-sn-glycerol 3-phosphate(2-) + Dodecanoyl-ACP (n-C12:0ACP) => acyl carrier protein + 1,2-didodecanoyl-sn-glycerol 3-phosphate  (cytosol)
   Genes: WP_000965712.1 or EC2747800_RS17430

33. CDP-diacylglycerol synthetase (n-C12:0), EC 2.7.7.41
   CTP + H+ + 1,2-didodecanoyl-sn-glycerol 3-phosphate => CDP-1,2-didodecanoylglycerol + Diphosphate  (cytosol)
   Genes: WP_000922446.1 or EC2747800_RS00850 or EC2747800_RS08095

34. CDP-Diacylglycerol pyrophostatase (n-C12:0), EC 3.6.1.26
   CDP-1,2-didodecanoylglycerol + H2O => CMP + 2 H+ + 1,2-didodecanoyl-sn-glycerol 3-phosphate  (cytosol)
   Genes: EC2747800_RS21615 or WP_000708998.1

35. Phosphatidylglycerol synthase (n-C12:0), EC 2.7.8.5
   CDP-1,2-didodecanoylglycerol + Glycerol 3-phosphate => CMP + H+ + Phosphatidylglycerophosphate (didodecanoyl, n-C12:0)  (cytosol)
   Genes: EC2747800_RS08090 or WP_001160187.1 or EC2747800_RS10935

36. phosphatidylglycerol phosphate phosphatase (n-C14:0), EC 3.1.3.27
   H2O + Phosphatidylglycerophosphate (didodecanoyl, n-C12:0) => Phosphatidylglycerol (didodecanoyl, n-C12:0) + phosphate  (cytosol)
   Genes: (EC2747800_RS02490 or WP_024170269.1) or (EC2747800_RS07575 or WP_001256538.1)

37. Phosphatidylserine syntase (n-C12:0), EC 2.7.8.8
   CDP-1,2-didodecanoylglycerol + L-serine => CMP + H+ + phosphatidylserine (didodecanoyl, n-C12:0)  (cytosol)
   Genes: EC2747800_RS14320

38. Phosphatidylserine decarboxylase (n-C12:0), EC 4.1.1.65
   H+ + phosphatidylserine (didodecanoyl, n-C12:0) => CO2 + phosphatidylethanolamine (didodecanoyl, n-C12:0)  (cytosol)
   Genes: EC2747800_RS22855

39. Lysophospholipase L1 (2-acylglycerophosphotidate, n-C12:0), EC 3.1.1.5
   1-acyl-sn-glycerol 3-phosphate(2-) + H2O => laurate + Glycerol 3-phosphate + H+  (cytosol)
   Genes: EC2747800_RS21105 or WP_000487673.1

40. glycerol-3-phosphate acyltransferase (C14:0), EC 2.3.1.15
   Glycerol 3-phosphate + Myristoyl-ACP (n-C14:0ACP) => 1-tetradecanoyl-sn-glycerol 3-phosphate + acyl carrier protein  (cytosol)
   Genes: (WP_001272796.1 or EC2747800_RS22245) or (EC2747800_RS06440 and EC2747800_RS17635)

41. 1-tetradecanoyl-sn-glycerol 3-phosphate O-acyltransferase (n-C14:0), EC 2.3.1.51
   1-tetradecanoyl-sn-glycerol 3-phosphate + Myristoyl-ACP (n-C14:0ACP) => acyl carrier protein + 1,2-ditetradecanoyl-sn-glycerol 3-phosphate  (cytosol)
   Genes: WP_000965712.1 or EC2747800_RS17430

42. Lysophospholipase L1 (2-acylglycerophosphotidate, n-C14:0), EC 3.1.1.5
   1-tetradecanoyl-sn-glycerol 3-phosphate + H2O => Glycerol 3-phosphate + H+ + tetradecanoate (n-C14:0)  (cytosol)
   Genes: EC2747800_RS21105 or WP_000487673.1

43. glycerol-3-phosphate acyltransferase (C14:1), EC 2.3.1.15
   Glycerol 3-phosphate + cis-tetradec-7-enoyl-[acyl-carrier protein] (n-C14:1) => 1-tetradec-7-enoyl-sn-glycerol 3-phosphate + acyl carrier protein  (cytosol)
   Genes: (EC2747800_RS22245 or WP_001272796.1) or (EC2747800_RS17635 and EC2747800_RS06440)

44. 1-tetradec-7-enoyl-sn-glycerol 3-phosphate O-acyltransferase (n-C14:1), EC 2.3.1.51
   1-tetradec-7-enoyl-sn-glycerol 3-phosphate + cis-tetradec-7-enoyl-[acyl-carrier protein] (n-C14:1) => acyl carrier protein + 1,2-ditetradec-7-enoyl-sn-glycerol 3-phosphate  (cytosol)
   Genes: EC2747800_RS17430 or WP_000965712.1

45. CDP-diacylglycerol synthetase (n-C14:1), EC 2.7.7.41
   CTP + H+ + 1,2-ditetradec-7-enoyl-sn-glycerol 3-phosphate => CDP-1,2-ditetradec-7-enoylglycerol + Diphosphate  (cytosol)
   Genes: WP_000922446.1 or EC2747800_RS00850 or EC2747800_RS08095

46. CDP-Diacylglycerol pyrophostatase (n-C14:1), EC 3.6.1.26
   CDP-1,2-ditetradec-7-enoylglycerol + H2O => CMP + 2 H+ + 1,2-ditetradec-7-enoyl-sn-glycerol 3-phosphate  (cytosol)
   Genes: WP_000708998.1 or EC2747800_RS21615

47. Phosphatidylglycerol synthase (n-C14:1), EC 2.7.8.5
   CDP-1,2-ditetradec-7-enoylglycerol + Glycerol 3-phosphate => CMP + H+ + Phosphatidylglycerophosphate (ditetradec-7-enoyl, n-C14:1)  (cytosol)
   Genes: EC2747800_RS10935 or WP_001160187.1 or EC2747800_RS08090

48. phosphatidylglycerol phosphate phosphatase (n-C14:1), EC 3.1.3.27
   H2O + Phosphatidylglycerophosphate (ditetradec-7-enoyl, n-C14:1) => Phosphatidylglycerol (ditetradec-7-enoyl, n-C14:1) + phosphate  (cytosol)
   Genes: (WP_024170269.1 or EC2747800_RS02490) or (WP_001256538.1 or EC2747800_RS07575)

49. Phosphatidylserine syntase (n-C14:1), EC 2.7.8.8
   CDP-1,2-ditetradec-7-enoylglycerol + L-serine => CMP + H+ + phosphatidylserine (ditetradec-7-enoyl, n-C14:1)  (cytosol)
   Genes: EC2747800_RS14320

50. Phosphatidylserine decarboxylase (n-C14:1), EC 4.1.1.65
   H+ + phosphatidylserine (ditetradec-7-enoyl, n-C14:1) => CO2 + phosphatidylethanolamine (ditetradec-7-enoyl, n-C14:1)  (cytosol)
   Genes: EC2747800_RS22855

51. Lysophospholipase L1 (2-acylglycerophosphotidate, n-C14:1), EC 3.1.1.5
   1-tetradec-7-enoyl-sn-glycerol 3-phosphate + H2O => Glycerol 3-phosphate + H+ + tetradecenoate (n-C14:1)  (cytosol)
   Genes: EC2747800_RS21105 or WP_000487673.1

52. glycerol-3-phosphate acyltransferase (C16:0), EC 2.3.1.15
   Glycerol 3-phosphate + Palmitoyl-ACP (n-C16:0ACP) => 1-hexadecanoyl-sn-glycerol 3-phosphate + acyl carrier protein  (cytosol)
   Genes: (EC2747800_RS22245 or WP_001272796.1) or (EC2747800_RS17635 and EC2747800_RS06440)

53. palmitoyl-1-acylglycerol-3-phosphate O-acyltransferase, EC 2.3.1.51
   1-hexadecanoyl-sn-glycerol 3-phosphate + Palmitoyl-CoA (n-C16:0CoA) => CoA + 1,2-dihexadecanoyl-sn-glycerol 3-phosphate  (cytosol)
   Genes: WP_000965712.1 or EC2747800_RS17430

54. CDP-diacylglycerol synthetase (n-C16:0), EC 2.7.7.41
   CTP + H+ + 1,2-dihexadecanoyl-sn-glycerol 3-phosphate => CDP-1,2-dihexadecanoylglycerol + Diphosphate  (cytosol)
   Genes: WP_000922446.1 or EC2747800_RS08095 or EC2747800_RS00850

55. CDP-Diacylglycerol pyrophostatase (n-C16:0), EC 3.6.1.26
   CDP-1,2-dihexadecanoylglycerol + H2O => CMP + 2 H+ + 1,2-dihexadecanoyl-sn-glycerol 3-phosphate  (cytosol)
   Genes: WP_000708998.1 or EC2747800_RS21615

56. Phosphatidylglycerol synthase (n-C16:0), EC 2.7.8.5
   CDP-1,2-dihexadecanoylglycerol + Glycerol 3-phosphate => CMP + H+ + Phosphatidylglycerophosphate (dihexadecanoyl, n-C16:0)  (cytosol)
   Genes: EC2747800_RS08090 or WP_001160187.1 or EC2747800_RS10935

57. phosphatidylglycerol phosphate phosphatase (n-C16:0), EC 3.1.3.27
   H2O + Phosphatidylglycerophosphate (dihexadecanoyl, n-C16:0) => Phosphatidylglycerol (dihexadecanoyl, n-C16:0) + phosphate  (cytosol)
   Genes: (WP_024170269.1 or EC2747800_RS02490) or (EC2747800_RS07575 or WP_001256538.1)

58. Phosphatidylserine syntase (n-C16:0), EC 2.7.8.8
   CDP-1,2-dihexadecanoylglycerol + L-serine => CMP + H+ + phosphatidylserine (dihexadecanoyl, n-C16:0)  (cytosol)
   Genes: EC2747800_RS14320

59. Phosphatidylserine decarboxylase (n-C16:0), EC 4.1.1.65
   H+ + phosphatidylserine (dihexadecanoyl, n-C16:0) => CO2 + phosphatidylethanolamine (dihexadecanoyl, n-C16:0)  (cytosol)
   Genes: EC2747800_RS22855

60. 1-hexadecanoyl-sn-glycerol 3-phosphate O-acyltransferase (n-C16:0), EC 2.3.1.51
   1-hexadecanoyl-sn-glycerol 3-phosphate + Palmitoyl-ACP (n-C16:0ACP) => acyl carrier protein + 1,2-dihexadecanoyl-sn-glycerol 3-phosphate  (cytosol)
   Genes: WP_000965712.1 or EC2747800_RS17430

61. Lysophospholipase L1 (2-acylglycerophosphotidate, n-C16:0), EC 3.1.1.5
   1-hexadecanoyl-sn-glycerol 3-phosphate + H2O => Glycerol 3-phosphate + H+ + Hexadecanoate (n-C16:0)  (cytosol)
   Genes: WP_000487673.1 or EC2747800_RS21105

62. glycerol-3-phosphate acyltransferase (C16:1), EC 2.3.1.15
   Glycerol 3-phosphate + cis-hexadec-9-enoyl-[acyl-carrier protein] (n-C16:1) => 1-hexadec-9-enoyl-sn-glycerol 3-phosphate + acyl carrier protein  (cytosol)
   Genes: (EC2747800_RS22245 or WP_001272796.1) or (EC2747800_RS06440 and EC2747800_RS17635)

63. 1-hexadec-7-enoyl-sn-glycerol 3-phosphate O-acyltransferase (n-C16:1), EC 2.3.1.51
   1-hexadec-9-enoyl-sn-glycerol 3-phosphate + cis-hexadec-9-enoyl-[acyl-carrier protein] (n-C16:1) => acyl carrier protein + 1,2-dihexadec-9-enoyl-sn-glycerol 3-phosphate  (cytosol)
   Genes: EC2747800_RS17430 or WP_000965712.1

64. CDP-diacylglycerol synthetase (n-C16:1), EC 2.7.7.41
   CTP + H+ + 1,2-dihexadec-9-enoyl-sn-glycerol 3-phosphate => CDP-1,2-dihexadec-9-enoylglycerol + Diphosphate  (cytosol)
   Genes: WP_000922446.1 or EC2747800_RS08095 or EC2747800_RS00850

65. CDP-Diacylglycerol pyrophostatase (n-C16:1), EC 3.6.1.26
   CDP-1,2-dihexadec-9-enoylglycerol + H2O => CMP + 2 H+ + 1,2-dihexadec-9-enoyl-sn-glycerol 3-phosphate  (cytosol)
   Genes: EC2747800_RS21615 or WP_000708998.1

66. Phosphatidylglycerol synthase (n-C16:1), EC 2.7.8.5
   CDP-1,2-dihexadec-9-enoylglycerol + Glycerol 3-phosphate => CMP + H+ + Phosphatidylglycerophosphate (dihexadec-9-enoyl, n-C16:1)  (cytosol)
   Genes: EC2747800_RS08090 or EC2747800_RS10935 or WP_001160187.1

67. phosphatidylglycerol phosphate phosphatase (n-C16:1), EC 3.1.3.27
   H2O + Phosphatidylglycerophosphate (dihexadec-9-enoyl, n-C16:1) => Phosphatidylglycerol (dihexadec-9-enoyl, n-C16:1) + phosphate  (cytosol)
   Genes: (WP_024170269.1 or EC2747800_RS02490) or (WP_001256538.1 or EC2747800_RS07575)

68. Phosphatidylserine syntase (n-C16:1), EC 2.7.8.8
   CDP-1,2-dihexadec-9-enoylglycerol + L-serine => CMP + H+ + phosphatidylserine (dihexadec-9-enoyl, n-C16:1)  (cytosol)
   Genes: EC2747800_RS14320

69. Phosphatidylserine decarboxylase (n-C16:1), EC 4.1.1.65
   H+ + phosphatidylserine (dihexadec-9-enoyl, n-C16:1) => CO2 + phosphatidylethanolamine (dihexadec-9enoyl, n-C16:1)  (cytosol)
   Genes: EC2747800_RS22855

70. Lysophospholipase L1 (2-acylglycerophosphotidate, n-C16:1), EC 3.1.1.5
   1-hexadec-9-enoyl-sn-glycerol 3-phosphate + H2O => Glycerol 3-phosphate + H+ + Hexadecenoate (n-C16:1)  (cytosol)
   Genes: EC2747800_RS21105 or WP_000487673.1

71. glycerol-3-phosphate acyltransferase (C18:0), EC 2.3.1.15
   Glycerol 3-phosphate + Octadecanoyl-ACP (n-C18:0ACP) => 1-octadecanoyl-sn-glycerol 3-phosphate + acyl carrier protein  (cytosol)
   Genes: (WP_001272796.1 or EC2747800_RS22245) or (EC2747800_RS17635 and EC2747800_RS06440)

72. stearoyl-1-acylglycerol-3-phosphate O-acyltransferase, EC 2.3.1.51
   1-octadecanoyl-sn-glycerol 3-phosphate + Stearoyl-CoA (n-C18:0CoA) => CoA + 1,2-dioctadecanoyl-sn-glycerol 3-phosphate  (cytosol)
   Genes: EC2747800_RS17430 or WP_000965712.1

73. CDP-diacylglycerol synthetase (n-C18:0), EC 2.7.7.41
   CTP + H+ + 1,2-dioctadecanoyl-sn-glycerol 3-phosphate => CDP-1,2-dioctadecanoylglycerol + Diphosphate  (cytosol)
   Genes: WP_000922446.1 or EC2747800_RS08095 or EC2747800_RS00850

74. CDP-Diacylglycerol pyrophostatase (n-C18:0), EC 3.6.1.26
   CDP-1,2-dioctadecanoylglycerol + H2O => CMP + 2 H+ + 1,2-dioctadecanoyl-sn-glycerol 3-phosphate  (cytosol)
   Genes: WP_000708998.1 or EC2747800_RS21615

75. Phosphatidylglycerol synthase (n-C18:0), EC 2.7.8.5
   CDP-1,2-dioctadecanoylglycerol + Glycerol 3-phosphate => CMP + H+ + Phosphatidylglycerophosphate (dioctadecanoyl, n-C18:0)  (cytosol)
   Genes: EC2747800_RS08090 or EC2747800_RS10935 or WP_001160187.1

76. phosphatidylglycerol phosphate phosphatase (n-C18:0), EC 3.1.3.27
   H2O + Phosphatidylglycerophosphate (dioctadecanoyl, n-C18:0) => Phosphatidylglycerol (dioctadecanoyl, n-C18:0) + phosphate  (cytosol)
   Genes: (WP_024170269.1 or EC2747800_RS02490) or (EC2747800_RS07575 or WP_001256538.1)

77. Phosphatidylserine syntase (n-C18:0), EC 2.7.8.8
   CDP-1,2-dioctadecanoylglycerol + L-serine => CMP + H+ + phosphatidylserine (dioctadecanoyl, n-C18:0)  (cytosol)
   Genes: EC2747800_RS14320

78. Phosphatidylserine decarboxylase (n-C18:0), EC 4.1.1.65
   H+ + phosphatidylserine (dioctadecanoyl, n-C18:0) => CO2 + phosphatidylethanolamine (dioctadecanoyl, n-C18:0)  (cytosol)
   Genes: EC2747800_RS22855

79. 1-octadecanoyl-sn-glycerol 3-phosphate O-acyltransferase (n-C18:0), EC 2.3.1.51
   1-octadecanoyl-sn-glycerol 3-phosphate + Octadecanoyl-ACP (n-C18:0ACP) => acyl carrier protein + 1,2-dioctadecanoyl-sn-glycerol 3-phosphate  (cytosol)
   Genes: WP_000965712.1 or EC2747800_RS17430

80. Lysophospholipase L1 (2-acylglycerophosphotidate, n-C18:0), EC 3.1.1.5
   1-octadecanoyl-sn-glycerol 3-phosphate + H2O => Glycerol 3-phosphate + H+ + octadecanoate (n-C18:0)  (cytosol)
   Genes: WP_000487673.1 or EC2747800_RS21105

81. glycerol-3-phosphate acyltransferase (C18:1), EC 2.3.1.15
   Glycerol 3-phosphate + cis-octadec-11-enoyl-[acyl-carrier protein] (n-C18:1) => 1-octadec-11-enoyl-sn-glycerol 3-phosphate + acyl carrier protein  (cytosol)
   Genes: (WP_001272796.1 or EC2747800_RS22245) or (EC2747800_RS17635 and EC2747800_RS06440)

82. 1-octadec-7-enoyl-sn-glycerol 3-phosphate O-acyltransferase (n-C18:1), EC 2.3.1.51
   1-octadec-11-enoyl-sn-glycerol 3-phosphate + cis-octadec-11-enoyl-[acyl-carrier protein] (n-C18:1) => acyl carrier protein + 1,2-dioctadec-11-enoyl-sn-glycerol 3-phosphate  (cytosol)
   Genes: EC2747800_RS17430 or WP_000965712.1

83. CDP-diacylglycerol synthetase (n-C18:1), EC 2.7.7.41
   CTP + H+ + 1,2-dioctadec-11-enoyl-sn-glycerol 3-phosphate => CDP-1,2-dioctadec-11-enoylglycerol + Diphosphate  (cytosol)
   Genes: EC2747800_RS00850 or EC2747800_RS08095 or WP_000922446.1

84. CDP-Diacylglycerol pyrophostatase (n-C18:1), EC 3.6.1.26
   CDP-1,2-dioctadec-11-enoylglycerol + H2O => CMP + 2 H+ + 1,2-dioctadec-11-enoyl-sn-glycerol 3-phosphate  (cytosol)
   Genes: WP_000708998.1 or EC2747800_RS21615

85. Phosphatidylglycerol synthase (n-C18:1), EC 2.7.8.5
   CDP-1,2-dioctadec-11-enoylglycerol + Glycerol 3-phosphate => CMP + H+ + Phosphatidylglycerophosphate (dioctadec-11-enoyl, n-C18:1)  (cytosol)
   Genes: EC2747800_RS08090 or WP_001160187.1 or EC2747800_RS10935

86. phosphatidylglycerol phosphate phosphatase (n-C18:1), EC 3.1.3.27
   H2O + Phosphatidylglycerophosphate (dioctadec-11-enoyl, n-C18:1) => Phosphatidylglycerol (dioctadec-11-enoyl, n-C18:1) + phosphate  (cytosol)
   Genes: (WP_024170269.1 or EC2747800_RS02490) or (WP_001256538.1 or EC2747800_RS07575)

87. Phosphatidylserine syntase (n-C18:1), EC 2.7.8.8
   CDP-1,2-dioctadec-11-enoylglycerol + L-serine => CMP + H+ + phosphatidylserine (dioctadec-11-enoyl, n-C18:1)  (cytosol)
   Genes: EC2747800_RS14320

88. Phosphatidylserine decarboxylase (n-C18:1), EC 4.1.1.65
   H+ + phosphatidylserine (dioctadec-11-enoyl, n-C18:1) => CO2 + phosphatidylethanolamine (dioctadec-11-enoyl, n-C18:1)  (cytosol)
   Genes: EC2747800_RS22855

89. Lysophospholipase L1 (2-acylglycerophosphotidate, n-C18:1), EC 3.1.1.5
   1-octadec-11-enoyl-sn-glycerol 3-phosphate + H2O => Glycerol 3-phosphate + H+ + octadecenoate (n-C18:1)  (cytosol)
   Genes: WP_000487673.1 or EC2747800_RS21105

90. anteisopentadecanoyl-glycerol-3-phosphate O-acyltransferase, EC 2.3.1.15
   fa4coa,Anteiso-C15:0 CoA Anteisopentadecanoyl-CoA + Glycerol 3-phosphate + H+ => 1-anteisopentadecanoyl-sn-glycerol 3-phosphate (12-methyl-tetradecanoyl, anteiso-C15) + CoA  (cytosol)
   Genes: (WP_001272796.1 or EC2747800_RS22245) or (EC2747800_RS06440 and EC2747800_RS17635)

91. anteisopentadecanoyl-1-acylglycerol-3-phosphate O-acyltransferase, EC 2.3.1.51
   1-anteisopentadecanoyl-sn-glycerol 3-phosphate (12-methyl-tetradecanoyl, anteiso-C15) + fa4coa,Anteiso-C15:0 CoA Anteisopentadecanoyl-CoA => CoA + H+ + 1,2-dianteisopentadecanoyl-sn-glycerol 3-phosphate (12-methyl-tetradecanoyl, anteiso-C15)  (cytosol)
   Genes: EC2747800_RS17430 or WP_000965712.1

92. anteisopentadecanoyl-phosphatidate cytidylyltransferase, EC 2.7.7.41
   CTP + H+ + 1,2-dianteisopentadecanoyl-sn-glycerol 3-phosphate (12-methyl-tetradecanoyl, anteiso-C15) => CDP-1,2-dianteisopentadecanoylglycerol (12-methyl-tetradecanoyl, anteiso-C15) + Diphosphate  (cytosol)
   Genes: WP_000922446.1 or EC2747800_RS08095 or EC2747800_RS00850

93. anteisopentadecanoyl-CDPdiacylglycerolsn-glycerol-3-phosphate 3-phosphatidyltransferase, EC 2.7.8.5
   CDP-1,2-dianteisopentadecanoylglycerol (12-methyl-tetradecanoyl, anteiso-C15) + Glycerol 3-phosphate => CMP + H+ + Phosphatidylglycerophosphate (12-methyl-tetradecanoyl, anteiso-C15)  (cytosol)
   Genes: EC2747800_RS08090 or WP_001160187.1 or EC2747800_RS10935

94. anteisopentadecanoyl-Phosphatidylglycerophosphate phosphohydrolase, EC 3.1.3.27
   H2O + Phosphatidylglycerophosphate (12-methyl-tetradecanoyl, anteiso-C15) => Phosphatidylglycerol (12-methyl-tetradecanoyl, anteiso-C15) + phosphate  (cytosol)
   Genes: (WP_024170269.1 or EC2747800_RS02490) or (EC2747800_RS07575 or WP_001256538.1)

95. anteisopentadecanoyl-CDPdiacylglycerol-serine O-phosphatidyltransferase, EC 2.7.8.8
   CDP-1,2-dianteisopentadecanoylglycerol (12-methyl-tetradecanoyl, anteiso-C15) + L-serine => CMP + H+ + Phosphatidylserine (12-methyl-tetradecanoyl, anteiso-C15)  (cytosol)
   Genes: EC2747800_RS14320

96. anteisopentadecanoyl-phosphatidylserine decarboxylase, EC 4.1.1.65
   H+ + Phosphatidylserine (12-methyl-tetradecanoyl, anteiso-C15) => CO2 + Phosphatidylethanolamine (12-methyl-tetradecanoyl, anteiso-C15)  (cytosol)
   Genes: EC2747800_RS22855

97. anteisoheptadecanoyl-glycerol-3-phosphate O-acyltransferase, EC 2.3.1.15
   fa12coa,Anteiso-C17:0 CoA Anteisoheptadecanoyl-CoA + Glycerol 3-phosphate => 1-anteisoheptadecanoyl-sn-glycerol 3-phosphate (14-methyl-hexadecanoyl, anteiso-C17) + CoA  (cytosol)
   Genes: (WP_001272796.1 or EC2747800_RS22245) or (EC2747800_RS17635 and EC2747800_RS06440)

98. anteisoheptadecanoyl-1-acylglycerol-3-phosphate O-acyltransferase, EC 2.3.1.51
   1-anteisoheptadecanoyl-sn-glycerol 3-phosphate (14-methyl-hexadecanoyl, anteiso-C17) + fa12coa,Anteiso-C17:0 CoA Anteisoheptadecanoyl-CoA => CoA + 1,2-dianteisoheptadecanoyl-sn-glycerol 3-phosphate (14-methyl-hexadecanoyl, anteiso-C17)  (cytosol)
   Genes: WP_000965712.1 or EC2747800_RS17430

99. anteisoheptadecanoyl-phosphatidate cytidylyltransferase, EC 2.7.7.41
   CTP + H+ + 1,2-dianteisoheptadecanoyl-sn-glycerol 3-phosphate (14-methyl-hexadecanoyl, anteiso-C17) => CDP-1,2-dianteisoheptadecanoylglycerol (14-methyl-hexadecanoyl, anteiso-C17) + Diphosphate  (cytosol)
   Genes: WP_000922446.1 or EC2747800_RS08095 or EC2747800_RS00850

100. anteisoheptadecanoyl-CDPdiacylglycerolsn-glycerol-3-phosphate 3-phosphatidyltransferase, EC 2.7.8.5
   CDP-1,2-dianteisoheptadecanoylglycerol (14-methyl-hexadecanoyl, anteiso-C17) + Glycerol 3-phosphate => CMP + H+ + Phosphatidylglycerophosphate (14-methyl-hexadecanoyl, anteiso-C17)  (cytosol)
   Genes: EC2747800_RS10935 or WP_001160187.1 or EC2747800_RS08090

101. anteisoheptadecanoyl-Phosphatidylglycerophosphate phosphohydrolase, EC 3.1.3.27
   H2O + Phosphatidylglycerophosphate (14-methyl-hexadecanoyl, anteiso-C17) => Phosphatidylglycerol (14-methyl-hexadecanoyl, anteiso-C17) + phosphate  (cytosol)
   Genes: (EC2747800_RS02490 or WP_024170269.1) or (WP_001256538.1 or EC2747800_RS07575)

102. anteisoheptadecanoyl-CDPdiacylglycerol-serine O-phosphatidyltransferase, EC 2.7.8.8
   CDP-1,2-dianteisoheptadecanoylglycerol (14-methyl-hexadecanoyl, anteiso-C17) + L-serine => CMP + H+ + Phosphatidylserine (14-methyl-hexadecanoyl, anteiso-C17)  (cytosol)
   Genes: EC2747800_RS14320

103. anteisoheptadecanoyl-phosphatidylserine decarboxylase, EC 4.1.1.65
   H+ + Phosphatidylserine (14-methyl-hexadecanoyl, anteiso-C17) => CO2 + Phosphatidylethanolamine (14-methyl-hexadecanoyl, anteiso-C17)  (cytosol)
   Genes: EC2747800_RS22855